Styrene degradation - Saccharolobus solfataricus SARC-C
KEGG pathway ssof00643
Organism: Saccharolobus solfataricus SARC-C (Prokaryotes > Archaea > Thermoproteota > Saccharolobus)
Derived from the reference map by orthology, which does not show that the pathway is active here.
Class: Metabolism > Xenobiotics biodegradation and metabolism

## Reactions
* Homogentisate => 4-Maleylacetoacetate. Homogentisate + Oxygen <=> 4-Maleylacetoacetate (R02519, EC 1.13.11.5). Catalysed by homogentisate 1,2-dioxygenase: SULC_2394.
* Acrylic acid => Propenoyl-CoA. Acetyl-CoA + Acrylic acid <=> Acetate + Propenoyl-CoA (R05509, EC 2.8.3.12). Catalysed by glutaconate CoA-transferase, subunit A: SULC_2089; glutaconate CoA-transferase, subunit B: SULC_2090.
* Acrylamide => Acrylic acid. Acrylic acid + Ammonia <=> Acrylamide + H2O (R05551, EC 3.5.1.4). Catalysed by amidase: SULC_2857.
* 2-Phenylacetamide => Phenylacetic acid. 2-Phenylacetamide + H2O <=> Phenylacetic acid + Ammonia (R02540, EC 3.5.1.4). Catalysed by amidase: SULC_2857.
